One subsystem of Lactobacillus rhamnosus strain 708_LRHA (Tjmoutinho/Lactobacillus), a genome-scale metabolic model of Lacticaseibacillus rhamnosus: 12 reactions and 14 genes.
The model file names no subsystems; reactions are grouped by the subsystem or pathway that their identifiers have in BiGG, VMH, KEGG or MetaCyc, so a group may be only a fragment of its pathway.

reaction | equation | compartment | EC | gene rule | PMID
ATP:alpha-D-glucose-1-phosphate adenylyltransferase | ATP + Glucose-1-phosphate <-> PPi + ADPglucose | cytosol | 2.7.7.27 | 47715__SBML_DOTnSBML_DOT__peg_._3012 and 47715__SBML_DOTnSBML_DOT__peg_._3013 | -
alpha,alpha-Trehalose:orthophosphate beta-D-glucosyltransferase | Phosphate + TRHL <-> D-Glucose + beta-D-Glucose 1-phosphate | cytosol | 2.4.1.64 | 47715__SBML_DOTnSBML_DOT__peg_._653 | -
Maltose:phosphate 1-beta-D-glucosyltransferase | Phosphate + Maltose <-> D-Glucose + beta-D-Glucose 1-phosphate | cytosol | 2.4.1.8 | 47715__SBML_DOTnSBML_DOT__peg_._653 | -
alpha,alpha-Trehalose-6-phosphate phosphoglucohydrolase | H2O + Trehalose 6-phosphate <-> D-Glucose + D-glucose-6-phosphate | cytosol | 3.2.1.122, 3.2.1.93 | 47715__SBML_DOTnSBML_DOT__peg_._2379 or 47715__SBML_DOTnSBML_DOT__peg_._2970 | -
Maltodextrin glucosidase (maltotriose) | H2O + Amylotriose <-> D-Glucose + Maltose | cytosol | 2.4.1.8, 3.2.1.20 | 47715__SBML_DOTnSBML_DOT__peg_._1213 | -
alpha,alpha-Trehalose glucohydrolase | H2O + TRHL <-> 2 D-Glucose | cytosol | 3.2.1.28 | 47715__SBML_DOTnSBML_DOT__peg_._193 | -
maltose glucohydrolase | H2O + Maltose -> 2 D-Glucose | cytosol | 3.2.1.20 | 47715__SBML_DOTnSBML_DOT__peg_._1213 or 47715__SBML_DOTnSBML_DOT__peg_._2968 or 47715__SBML_DOTnSBML_DOT__peg_._1195 | -
beta-D-Glucose 1-phosphate 1,6-phosphomutase | beta-D-Glucose 1-phosphate <-> beta-D-Glucose 6-phosphate | cytosol | 5.4.2.6 | 47715__SBML_DOTnSBML_DOT__peg_._654 or 47715__SBML_DOTnSBML_DOT__peg_._654 | -
cellobiose glucohydrolase | H2O + CELB -> 2 beta-D-Glucose | cytosol | 3.2.1.21 | 47715__SBML_DOTnSBML_DOT__peg_._301 or 47715__SBML_DOTnSBML_DOT__peg_._883 | -
3-phospho-D-glyceroyl-phosphate:alpha-D-glucose-1-phosphate 6-phosphotransferase | H+ + Glucose-1-phosphate + 1,3-Bisphospho-D-glycerate <-> 3-Phosphoglycerate + alpha-D-glucose-1,6-biphosphate | cytosol | 2.7.1.106 | 47715__SBML_DOTnSBML_DOT__peg_._1790 | -
Maltose-6'-phosphate 6-phosphoglucohydrolase | H2O + maltose-6-phosphate -> D-Glucose + D-glucose-6-phosphate | cytosol | 3.2.1.122 | 47715__SBML_DOTnSBML_DOT__peg_._1231 | -
cellobiose glucohydrolase | H2O + CELB -> 2 D-Glucose | cytosol | 3.2.1.21, 3.2.1.74 | 47715__SBML_DOTnSBML_DOT__peg_._301 or 47715__SBML_DOTnSBML_DOT__peg_._883 | -

Genes: 47715__SBML_DOTnSBML_DOT__peg_._1213, 47715__SBML_DOTnSBML_DOT__peg_._2968, 47715__SBML_DOTnSBML_DOT__peg_._1195, 47715__SBML_DOTnSBML_DOT__peg_._3012, 47715__SBML_DOTnSBML_DOT__peg_._3013, 47715__SBML_DOTnSBML_DOT__peg_._653, 47715__SBML_DOTnSBML_DOT__peg_._301, 47715__SBML_DOTnSBML_DOT__peg_._883, 47715__SBML_DOTnSBML_DOT__peg_._1790, 47715__SBML_DOTnSBML_DOT__peg_._654, 47715__SBML_DOTnSBML_DOT__peg_._2379, 47715__SBML_DOTnSBML_DOT__peg_._2970, 47715__SBML_DOTnSBML_DOT__peg_._1231, 47715__SBML_DOTnSBML_DOT__peg_._193

Subsystem: Starch and sucrose metabolism